AGORA 1.03 Bacillus megaterium DSM319: Terpenoid backbone biosynthesis
Organism: Bacillus megaterium DSM319
14 reactions and 9 genes.

- Glyceraldehyde 3-phosphate + H+ + pyruvate -> CO2 + 1-deoxy-D-xylulose 5-phosphate in the cytosol. 1-deoxy-D-xylulose 5-phosphate synthase (EC 2.2.1.7), encoded by 592022.4.peg.4439.
- 1-deoxy-D-xylulose 5-phosphate + H+ + NADPH <-> 2-C-methyl-D-erythritol 4-phosphate + NADP+ in the cytosol. 1-deoxy-D-xylulose reductoisomerase, reversible, encoded by g.2568.peg.3996.
- 2-C-methyl-D-erythritol 4-phosphate + CTP + H+ -> 4-(cytidine 5-diphospho)-2-C-methyl-D-erythritol + Diphosphate in the cytosol. 2-C-methyl-D-erythritol 4-phosphate cytidylyltransferase (EC 2.7.7.60), encoded by g.2568.peg.5130.
- 4-(cytidine 5-diphospho)-2-C-methyl-D-erythritol + ATP -> 2-phospho-4-(cytidine 5-diphospho)-2-C-methyl-D-erythritol + ADP + H+ in the cytosol. 4-(cytidine 5-diphospho)-2-C-methyl-D-erythritol kinase (EC 2.7.1.148), encoded by g.2568.peg.3181.
- 2-phospho-4-(cytidine 5-diphospho)-2-C-methyl-D-erythritol -> 2-C-methyl-D-erythritol 2,4-cyclodiphosphate + CMP in the cytosol. 2-C-methyl-D-erythritol 2,4-cyclodiphosphate synthase (EC 4.6.1.12), encoded by g.2568.peg.5192.
- 2-C-methyl-D-erythritol 2,4-cyclodiphosphate + NADH -> 1-hydroxy-2-methyl-2-(E)-butenyl 4-diphosphate + H2O + NAD+ in the cytosol. 2C-methyl-D-erythritol 2,4 cyclodiphosphate dehydratase, encoded by g.2568.peg.3273.
- 1-hydroxy-2-methyl-2-(E)-butenyl 4-diphosphate + H+ + NADH -> Dimethylallyl diphosphate + H2O + NAD+ in the cytosol. 1-hydroxy-2-methyl-2-(E)-butenyl 4-diphosphate reductase (dmpp) (EC 1.17.1.2), encoded by g.2568.peg.3626.
- 1-hydroxy-2-methyl-2-(E)-butenyl 4-diphosphate + H+ + NADPH <-> Dimethylallyl diphosphate + H2O + NADP+ in the cytosol. 4-hydroxy-3-methylbut-2-enyl diphosphate reductase (NADP), reversible, encoded by g.2568.peg.3626.
- 1-hydroxy-2-methyl-2-(E)-butenyl 4-diphosphate + H+ + NADH -> H2O + Isopentenyl diphosphate + NAD+ in the cytosol. 1-hydroxy-2-methyl-2-(E)-butenyl 4-diphosphate reductase (ipdp) (EC 1.17.1.2), encoded by g.2568.peg.3626.
- 2-trans,6-trans,10-trans-geranylgeranyl diphosphate(3-) + Isopentenyl diphosphate -> all-trans-Pentaprenyl diphosphate + Diphosphate in the cytosol. geranylgeranyltranstransferase (EC 2.5.1.81), encoded by g.2568.peg.3362 or g.2568.peg.3506.
- Isopentenyl diphosphate + all-trans-Pentaprenyl diphosphate -> all-trans-Hexaprenyl diphosphate + Diphosphate in the cytosol. trans-pentaprenyltranstransferase (EC 2.5.1.-), encoded by g.2568.peg.3362 or g.2568.peg.3506.
- all-trans-Hexaprenyl diphosphate + Isopentenyl diphosphate -> all-trans-Heptaprenyl diphosphate + Diphosphate in the cytosol. trans-hexaprenyltranstransferase (EC 2.5.1.-), encoded by g.2568.peg.3362 and g.2568.peg.3506.
- all-trans-Heptaprenyl diphosphate + Isopentenyl diphosphate -> all-trans-Octaprenyl diphosphate + Diphosphate in the cytosol. all-trans-Heptaprenyltransferase, encoded by unknown gene.
- 1-hydroxy-2-methyl-2-(E)-butenyl 4-diphosphate + H+ + NADPH -> H2O + Isopentenyl diphosphate + NADP+ in the cytosol. isopentenyl-diphosphateNAD(P)+ oxidoreductase, encoded by g.2568.peg.3626.

Genes: g.2568.peg.3181, g.2568.peg.3626, g.2568.peg.3996, 592022.4.peg.4439, g.2568.peg.3362, g.2568.peg.3506, g.2568.peg.3273, g.2568.peg.5192, g.2568.peg.5130